One subsystem of blankName (saracardoso/Metabolic_Models), a genome-scale metabolic model of Homo sapiens: 572 reactions and 55 genes (part 4 of 4).

423. alternative pathway for formation of AM19 from AM1 in hepatocytes, EC 1.14.13.-, 1.14.14.1
   H+ + NADPH + O2 + AM1 (cyclosporine) → H2O + NADP+ + AM19 (cyclosporine)  (endoplasmic reticulum)
   Genes: CYP3A5 or CYP3A4
   Evidence: PMID 8595701

424. AM19CSitr
   AM19 (cyclosporine) [endoplasmic reticulum] ⇌ AM19 (cyclosporine) [cytosol]

425. efflux of AM19-cyclosporine into bile
   ATP [cytosol] + H2O [cytosol] + AM19 (cyclosporine) [cytosol] → ADP [cytosol] + H+ [cytosol] + Pi [cytosol] + AM19 (cyclosporine) [extracellular]
   Evidence: PMID 8361996, 8595701, 3276417, 1788988 Closed in the default model.

426. efflux of AM19-cyclosporine into hepatic vein
   AM19 (cyclosporine) [cytosol] ⇌ AM19 (cyclosporine) [extracellular]
   Evidence: PMID 8361996, 8595701, 3276417, 1788988

427. oxidation of AM9 to AM19 (cyclosporine) in hepatocytes
   H+ + NADPH + O2 + AM9 (cyclosporine) → H2O + NADP+ + AM19 (cyclosporine)  (endoplasmic reticulum)
   Evidence: PMID 8361996, 2568911, 10503812 Closed in the default model.

428. demethylation of AM1A to AM1A4N in hepatocytes
   H+ + SAH + AM1A (cyclosporine) → SAM + AM1A4N (cyclosporine)  (cytosol)
   Evidence: PMID 8361996, 2568911, 10503812 Closed in the default model.

429. efflux of AM1A4N-cyclosporine into bile
   ATP [cytosol] + H2O [cytosol] + AM1A4N (cyclosporine) [cytosol] → ADP [cytosol] + H+ [cytosol] + Pi [cytosol] + AM1A4N (cyclosporine) [extracellular]
   Evidence: PMID 1788988, 8361996, 8595701, 3276417 Closed in the default model.

430. oxidation of AM1c to AM1Ac in hepatocytes (alternative mechanism)
   O2 + AM1c (cyclosporine) → H+ + H2O + AM1Ac (cyclosporine)  (endoplasmic reticulum)
   Evidence: PMID 8595701, 8361996 Closed in the default model.

431. formation of AM1A-cyclosporine in hepatocytes
   NADPH + O2 + AM1AL (cyclosporine) → H2O + NADP+ + AM1A (cyclosporine)  (endoplasmic reticulum)
   Evidence: PMID 8361996, 2568911, 10503812 Closed in the default model.

432. AM1ACSitr
   AM1A (cyclosporine) [endoplasmic reticulum] → AM1A (cyclosporine) [cytosol] Closed in the default model.

433. efflux of AM1A-cyclosporine into bile
   ATP [cytosol] + H2O [cytosol] + AM1A (cyclosporine) [cytosol] → ADP [cytosol] + H+ [cytosol] + Pi [cytosol] + AM1A (cyclosporine) [extracellular]
   Evidence: PMID 8361996, 8595701, 3276417, 1788988 Closed in the default model.

434. efflux of AM1A (cyclosporine) into portal blood
   AM1A (cyclosporine) [cytosol] → AM1A (cyclosporine) [extracellular]
   Evidence: PMID 8849485, 1389941, 8361996, 8595701 Closed in the default model.

435. formation of AM1AL-cyclosporine in hepatocytes
   NADP+ + AM1 (cyclosporine) → H+ + NADPH + AM1AL (cyclosporine)  (cytosol)
   Evidence: PMID 8361996, 2568911, 10503812 Closed in the default model.

436. efflux of AM1AL-cyclosporine into bile
   ATP [cytosol] + H2O [cytosol] + AM1AL (cyclosporine) [cytosol] → ADP [cytosol] + H+ [cytosol] + Pi [cytosol] + AM1AL (cyclosporine) [extracellular]
   Evidence: PMID 1788988, 8361996, 8595701, 3276417 Closed in the default model.

437. efflux of AM1AL (cyclosporine) into portal blood
   AM1AL (cyclosporine) [cytosol] → AM1AL (cyclosporine) [extracellular]
   Evidence: PMID 8849485, 1389941, 8361996, 8595701 Closed in the default model.

438. AM1ALCSitr
   AM1AL (cyclosporine) [cytosol] → AM1AL (cyclosporine) [endoplasmic reticulum] Closed in the default model.

439. demethylation of AM1c9 to AM1c4N9 in hepatocytes (alternative mechanism)
   H+ + SAH + AM1c9 (cyclosporine) → SAM + AM1c4N9 (cyclosporine)  (cytosol)
   Evidence: PMID 8595701, 8361996 Closed in the default model.

440. efflux of AM1c4N9-cyclosporine into bile
   ATP [cytosol] + H2O [cytosol] + AM1c4N9 (cyclosporine) [cytosol] → ADP [cytosol] + H+ [cytosol] + Pi [cytosol] + AM1c4N9 (cyclosporine) [extracellular]
   Evidence: PMID 1788988, 8361996, 8595701, 3276417 Closed in the default model.

441. oxidation of AM1c to AM1c9 in hepatocytes (alternative mechanism)
   H+ + NADPH + O2 + AM1c (cyclosporine) → H2O + NADP+ + AM1c9 (cyclosporine)  (endoplasmic reticulum)
   Evidence: PMID 8595701, 8361996 Closed in the default model.

442. AM1C9CSitr
   AM1c9 (cyclosporine) [endoplasmic reticulum] → AM1c9 (cyclosporine) [cytosol] Closed in the default model.

443. efflux of AM1c9-cyclosporine into bile
   ATP [cytosol] + H2O [cytosol] + AM1c9 (cyclosporine) [cytosol] → ADP [cytosol] + H+ [cytosol] + Pi [cytosol] + AM1c9 (cyclosporine) [extracellular]
   Evidence: PMID 8361996, 8595701, 3276417, 1788988 Closed in the default model.

444. efflux of AM1c9-cyclosporine into hepatic vein
   AM1c9 (cyclosporine) [cytosol] → AM1c9 (cyclosporine) [extracellular]
   Evidence: PMID 8361996, 8595701, 3276417, 1788988 Closed in the default model.

445. oxidation of cyclosporine to AM1c in hepatocytes
   H+ + NADPH + O2 + cyclosporine → H2O + NADP+ + AM1c (cyclosporine)  (endoplasmic reticulum)
   Evidence: PMID 8361996, 2568911, 10503812 Closed in the default model.

446. glucuronidation of AM1c in hepatocytes
   UDP-glucuronate + AM1c (cyclosporine) → H+ + UDP + AM1c-glucuronide (cyclosporine)  (endoplasmic reticulum)
   Evidence: PMID 8361996 Closed in the default model.

447. AM1CCSitr
   AM1c (cyclosporine) [endoplasmic reticulum] → AM1c (cyclosporine) [cytosol] Closed in the default model.

448. efflux of AM1c-cyclosporine into bile
   ATP [cytosol] + H2O [cytosol] + AM1c (cyclosporine) [cytosol] → ADP [cytosol] + H+ [cytosol] + Pi [cytosol] + AM1c (cyclosporine) [extracellular]
   Evidence: PMID 8361996, 8595701, 3276417, 1788988 Closed in the default model.

449. efflux of AM1c-cyclosporine into hepatic vein
   AM1c (cyclosporine) [cytosol] → AM1c (cyclosporine) [extracellular]
   Evidence: PMID 8361996, 8595701, 3276417, 1788988 Closed in the default model.

450. oxidation of cyclosporine to AM1 in hepatocytes, EC 1.14.13.-, 1.14.14.1
   H+ + NADPH + O2 + cyclosporine → H2O + NADP+ + AM1 (cyclosporine)  (endoplasmic reticulum)
   Genes: CYP3A5 or CYP3A4
   Evidence: PMID 8361996, 2568911, 10503812

451. AM1CSAitr
   AM1 (cyclosporine) [endoplasmic reticulum] → AM1 (cyclosporine) [cytosol] Closed in the default model.

452. efflux of AM1 (cyclosporine) into portal blood
   AM1 (cyclosporine) [cytosol] → AM1 (cyclosporine) [extracellular]
   Evidence: PMID 8849485, 1389941, 8361996, 8595701 Closed in the default model.

453. efflux of AM1-cyclosporine into bile
   ATP [cytosol] + H2O [cytosol] + AM1 (cyclosporine) [cytosol] → ADP [cytosol] + H+ [cytosol] + Pi [cytosol] + AM1 (cyclosporine) [extracellular]
   Evidence: PMID 8361996, 8595701, 3276417, 1788988 Closed in the default model.

454. demethylation of AM9 to AM4N9 in hepatocytes
   H+ + SAH + AM9 (cyclosporine) → SAM + AM4N9 (cyclosporine)  (cytosol)
   Evidence: PMID 8361996, 2568911, 10503812 Closed in the default model.

455. efflux of AM4N9-cyclosporine into hepatic vein
   AM4N9 (cyclosporine) [cytosol] → AM4N9 (cyclosporine) [extracellular]
   Evidence: PMID 8361996, 8595701, 3276417, 1788988 Closed in the default model.

456. efflux of AM4N9-cyclosporine into bile
   ATP [cytosol] + H2O [cytosol] + AM4N9 (cyclosporine) [cytosol] → ADP [cytosol] + H+ [cytosol] + Pi [cytosol] + AM4N9 (cyclosporine) [extracellular]
   Evidence: PMID 8361996, 8595701, 3276417, 1788988 Closed in the default model.

457. oxidation of AM4N to AM4N9 in hepatocytes
   H+ + NADPH + O2 + AM4N (cyclosporine) → H2O + NADP+ + AM4N9 (cyclosporine)  (endoplasmic reticulum)
   Evidence: PMID 8361996, 2568911, 10503812 Closed in the default model.

458. AM4N9CSitr
   AM4N9 (cyclosporine) [endoplasmic reticulum] → AM4N9 (cyclosporine) [cytosol] Closed in the default model.

459. demethylation of cyclosporine to AM4N in hepatocytes
   H+ + SAH + cyclosporine → SAM + AM4N (cyclosporine)  (cytosol)
   Evidence: PMID 8361996, 2568911, 10503812 Closed in the default model.

460. efflux of AM4N-cyclosporine into bile
   ATP [cytosol] + H2O [cytosol] + AM4N (cyclosporine) [cytosol] → ADP [cytosol] + H+ [cytosol] + Pi [cytosol] + AM4N (cyclosporine) [extracellular]
   Evidence: PMID 8361996, 8595701, 3276417, 1788988 Closed in the default model.

461. efflux of AM4N (cyclosporine) into portal blood
   AM4N (cyclosporine) [cytosol] → AM4N (cyclosporine) [extracellular]
   Evidence: PMID 8849485, 1389941, 8361996, 8595701 Closed in the default model.

462. AM4NCSitr
   AM4N (cyclosporine) [cytosol] → AM4N (cyclosporine) [endoplasmic reticulum] Closed in the default model.

463. oxidation of cyclosporine to AM9 in hepatocytes, EC 1.14.13.-, 1.14.14.1
   H+ + NADPH + O2 + cyclosporine → H2O + NADP+ + AM9 (cyclosporine)  (endoplasmic reticulum)
   Genes: CYP3A5 or CYP3A4
   Evidence: PMID 8361996, 2568911, 10503812

464. AM9CSAitr
   AM9 (cyclosporine) [endoplasmic reticulum] ⇌ AM9 (cyclosporine) [cytosol]

465. efflux of AM9-cyclosporine into bile
   ATP [cytosol] + H2O [cytosol] + AM9 (cyclosporine) [cytosol] → ADP [cytosol] + H+ [cytosol] + Pi [cytosol] + AM9 (cyclosporine) [extracellular]
   Evidence: PMID 8361996, 8595701, 3276417, 1788988 Closed in the default model.

466. efflux of AM9 (cyclosporine) into portal blood
   AM9 (cyclosporine) [cytosol] ⇌ AM9 (cyclosporine) [extracellular]
   Evidence: PMID 8849485, 1389941, 8361996, 8595701

467. excretion of carboxy-gliclazide into bile
   ATP [cytosol] + H2O [cytosol] + carboxy-gliclazide [cytosol] → ADP [cytosol] + H+ [cytosol] + Pi [cytosol] + carboxy-gliclazide [extracellular]
   Evidence: PMID 1794262 Closed in the default model.

468. oxidation of methyl-hydroxy-gliclazide to carboxy-gliclazide in hepatocytes
   O2 + Methyl-hydroxy-gliclazide → H+ + H2O + carboxy-gliclazide  (endoplasmic reticulum)
   Evidence: PMID 18204476, 1794262, 17517049, 8825191, 3984386 Closed in the default model.

469. CRGLZitr
   carboxy-gliclazide [endoplasmic reticulum] → carboxy-gliclazide [cytosol] Closed in the default model.

470. excretion of carboxy-gliclazide into hepatic vein
   carboxy-gliclazide [cytosol] → carboxy-gliclazide [extracellular]
   Evidence: PMID 8825191 Closed in the default model.

471. hydroxylation of cerivastatin-M1 to M24 in hepatocytes, EC 1.14.14.1, 1.14.13.-
   H+ + NADPH + O2 + cerivastatin-M1 → H2O + NADP+ + cerivastatin-M24  (endoplasmic reticulum)
   Genes: CYP2C8 or CYP3A4
   Evidence: PMID 10976657, 12433802, 9172950, 10976657, 20739906, 9804052, 11129127 Closed in the default model.

472. CRVSM24itr
   cerivastatin-M24 [endoplasmic reticulum] → cerivastatin-M24 [cytosol] Closed in the default model.

473. efflux of cerivastatin-M24 into bile
   ATP [cytosol] + H2O [cytosol] + cerivastatin-M24 [cytosol] → ADP [cytosol] + H+ [cytosol] + Pi [cytosol] + cerivastatin-M24 [extracellular]
   Genes: ABCG2 Closed in the default model.

474. exit of cerivastatin-M24 into hepatic vein
   cerivastatin-M24 [cytosol] → cerivastatin-M24 [extracellular]
   Evidence: PMID 10976657 Closed in the default model.

475. exit of cerivastatin-M1 into hepatic vein
   cerivastatin-M1 [cytosol] → cerivastatin-M1 [extracellular]
   Evidence: PMID 10976657 Closed in the default model.

476. demethylation of cerivastatin-M23 to M24 in hepatocytes, EC 1.14.14.1, 1.14.13.-
   2 H+ + NADPH + O2 + SAH + cerivastatin-M23 → H2O2 + NADP+ + SAM + cerivastatin-M24  (endoplasmic reticulum)
   Genes: CYP2C8 or CYP3A4
   Evidence: PMID 10976657, 12433802, 9172950, 10976657, 20739906, 9804052, 11129127 Closed in the default model.

477. cerivastatin uptake by hepatocytes by active transport
   ATP [cytosol] + H2O [cytosol] + cerivastatin [extracellular] → ADP [cytosol] + H+ [cytosol] + Pi [cytosol] + cerivastatin [cytosol]
   Evidence: PMID 10976657 Closed in the default model.

478. efflux of cerivastatin by P-gp or BCRP from the enterocytes into lumen, EC 3.6.3.44
   ATP [cytosol] + H2O [cytosol] + cerivastatin [cytosol] → ADP [cytosol] + H+ [cytosol] + Pi [cytosol] + cerivastatin [extracellular]
   Genes: ABCB1 or ABCG2
   Evidence: PMID 20103563 Closed in the default model.

479. cerivastatin uptake by enterocytes
   cerivastatin [extracellular] → cerivastatin [cytosol]
   Evidence: PMID 10976657 Closed in the default model.

480. CRVSitr
   cerivastatin [cytosol] → cerivastatin [endoplasmic reticulum] Closed in the default model.

481. demethylation of cerivastatin to M1 in hepatocytes, EC 1.14.14.1, 1.14.13.-
   2 H+ + NADPH + O2 + SAH + cerivastatin → H2O2 + NADP+ + SAM + cerivastatin-M1  (endoplasmic reticulum)
   Genes: CYP2C8 or CYP3A4
   Evidence: PMID 12433802, 9172950, 10976657, 20739906, 9804052, 11129127 Closed in the default model.

482. glucuronidation of cerivastatin-M1, EC 2.4.1.17
   UDP-glucuronate + cerivastatin-M1 → H+ + UDP + cerivastatin-M1-glucuronide  (endoplasmic reticulum)
   Genes: UGT1A1 or UGT1A3
   Evidence: PMID 9172950, 11950779, 15801541 Closed in the default model.

483. beta-glucuronidase of cerivastatin-M1-glucuronide to M1 form, EC 3.2.1.31
   H2O + cerivastatin-M1-glucuronide → glucuronate + cerivastatin-M1  (endoplasmic reticulum)
   Genes: GUSB
   Evidence: PMID 9172950, 11950779, 15801541 Closed in the default model.

484. spontaneous conversion of glucuronide to cerivastatin-M22 in hepatocytes
   SAM + cerivastatin-M1-glucuronide → glucuronate + H+ + SAH + cerivastatin-M22  (endoplasmic reticulum)
   Evidence: PMID 9172950, 11950779, 15801541 Closed in the default model.

485. CRVSM22itr
   cerivastatin-M22 [endoplasmic reticulum] → cerivastatin-M22 [cytosol] Closed in the default model.

486. de-lactonization of cerivastatin-M22 to cerivastatin-M1 in hepatocytes
   H+ + H2O + SAH + cerivastatin-M22 → SAM + cerivastatin-M1  (cytosol)
   Evidence: PMID 9172950, 11950779, 15801541 Closed in the default model.

487. efflux of cerivastatin-M1 into bile
   ATP [cytosol] + H2O [cytosol] + cerivastatin-M1 [cytosol] → ADP [cytosol] + H+ [cytosol] + Pi [cytosol] + cerivastatin-M1 [extracellular]
   Genes: ABCG2 Closed in the default model.

488. hydroxylation of cerivastatin to M23 in hepatocytes, EC 1.14.14.1
   H+ + NADPH + O2 + cerivastatin → H2O + NADP+ + cerivastatin-M23  (endoplasmic reticulum)
   Genes: CYP2C8
   Evidence: PMID 12433802, 9172950, 10976657, 20739906, 9804052, 11129127 Closed in the default model.

489. glucuronidation of cerivastatin-M23, EC 2.4.1.17
   UDP-glucuronate + cerivastatin-M23 → H+ + UDP + cerivastatin-M23-glucuronide  (endoplasmic reticulum)
   Genes: UGT1A1 or UGT1A3
   Evidence: PMID 9172950, 11950779, 15801541 Closed in the default model.

490. beta-glucuronidase of cerivastatin-M23-glucuronide to M23 form, EC 3.2.1.31
   H2O + cerivastatin-M23-glucuronide → glucuronate + cerivastatin-M23  (endoplasmic reticulum)
   Genes: GUSB
   Evidence: PMID 9172950, 11950779, 15801541 Closed in the default model.

491. spontaneous conversion of glucuronide to cerivastatin-M31 in hepatocytes
   SAM + cerivastatin-M23-glucuronide → glucuronate + H+ + SAH + cerivastatin-M31  (endoplasmic reticulum)
   Evidence: PMID 9172950, 11950779, 15801541 Closed in the default model.

492. cerivastatin uptake by hepatocytes
   HCO3- [cytosol] + cerivastatin [extracellular] → HCO3- [extracellular] + cerivastatin [cytosol]
   Genes: SLCO1B1 Closed in the default model.

493. uptake of cyclosporine by the enterocytes
   cyclosporine [extracellular] ⇌ cyclosporine [cytosol]
   Evidence: PMID 1540489

494. efflux of cyclosporine by P-gp from the enterocytes into lumen, EC 3.6.3.44
   ATP [cytosol] + H2O [cytosol] + cyclosporine [cytosol] → ADP [cytosol] + H+ [cytosol] + Pi [cytosol] + cyclosporine [extracellular]
   Genes: ABCB1
   Evidence: PMID 20103563

495. CSAitr
   cyclosporine [cytosol] ⇌ cyclosporine [endoplasmic reticulum]

496. excretion of dehydro-gliclazide into bile
   ATP [cytosol] + H2O [cytosol] + dehydro-gliclazide [cytosol] → ADP [cytosol] + H+ [cytosol] + Pi [cytosol] + dehydro-gliclazide [extracellular]
   Evidence: PMID 1794262 Closed in the default model.

497. dehydrogenation of gliclazide to dehydro-gliclazide in hepatocytes
   NADP+ + Gliclazide → H+ + NADPH + dehydro-gliclazide  (cytosol)
   Evidence: PMID 8825191 Closed in the default model.

498. excretion of dehydro-gliclazide into hepatic vein
   dehydro-gliclazide [cytosol] → dehydro-gliclazide [extracellular]
   Evidence: PMID 8825191 Closed in the default model.

499. formation of epoxy derivative of tacrolimus in hepatocytes
   3 H+ + O2 + 3 SAH + Tacrolimus → 3 SAM + 31-O-Desmethyl,19-Hydroxy,37, 39-Epoxy-tacrolimus  (endoplasmic reticulum)
   Evidence: PMID 12190331, 7536652, 17965516, 16501005 Closed in the default model.

500. excretion of gliclazide into bile
   ATP [cytosol] + H2O [cytosol] + Gliclazide [cytosol] → ADP [cytosol] + H+ [cytosol] + Pi [cytosol] + Gliclazide [extracellular]
   Evidence: PMID 1794262 Closed in the default model.

501. uptake of gliclazide into enterocytes
   Gliclazide [extracellular] → Gliclazide [cytosol]
   Evidence: PMID 18844675, 1794262 Closed in the default model.

502. GLZitr
   Gliclazide [cytosol] → Gliclazide [endoplasmic reticulum] Closed in the default model.

503. oxidation of gliclazide to methyl-hydroxy-gliclazide in hepatocytes, EC 1.14.13.-, 1.14.14.1
   H+ + NADPH + O2 + Gliclazide → H2O + NADP+ + Methyl-hydroxy-gliclazide  (endoplasmic reticulum)
   Genes: CYP2C18 or CYP2C9 or CYP2C19
   Evidence: PMID 18204476, 1794262, 17517049, 8825191, 3984386 Closed in the default model.

504. MHGLZitr
   Methyl-hydroxy-gliclazide [endoplasmic reticulum] → Methyl-hydroxy-gliclazide [cytosol] Closed in the default model.

505. excretion of Methyl-hydroxy-gliclazide into bile
   ATP [cytosol] + H2O [cytosol] + Methyl-hydroxy-gliclazide [cytosol] → ADP [cytosol] + H+ [cytosol] + Pi [cytosol] + Methyl-hydroxy-gliclazide [extracellular]
   Evidence: PMID 1794262 Closed in the default model.

506. excretion of Methyl-hydroxy-gliclazide into hepatic vein
   Methyl-hydroxy-gliclazide [cytosol] → Methyl-hydroxy-gliclazide [extracellular]
   Evidence: PMID 8825191 Closed in the default model.

507. oxidation of losartan to active metabolite EXP3174 (M6) in hepatocytes, EC 1.14.13.-
   O2 + Losartan → H+ + H2O + Losartan-E3174/ losartan-M6  (endoplasmic reticulum)
   Genes: CYP2C9 or CYP3A4
   Evidence: PMID 16029066, 7736913, 1352222, 8529329, 7736926, 11408373 Closed in the default model.

508. glucuronidation of losartan-M6 to losartan-M4 in hepatocytes
   UDP-glucuronate + Losartan-E3174/ losartan-M6 → UDP + Losartan-M4 (glucuronide derivative)  (endoplasmic reticulum)
   Evidence: PMID 16029066, 1352222, 18378273 Closed in the default model.

509. LST4EXPitr
   Losartan-E3174/ losartan-M6 [endoplasmic reticulum] → Losartan-E3174/ losartan-M6 [cytosol] Closed in the default model.

510. uptake of Losartan-E3174 into hepatocytes
   chloride [cytosol] + Losartan-E3174/ losartan-M6 [extracellular] → chloride [extracellular] + Losartan-E3174/ losartan-M6 [cytosol]
   Evidence: PMID 12024214 Closed in the default model.

511. uptake of losartan via antiport into enterocytes
   chloride [cytosol] + Losartan [extracellular] ⇌ chloride [extracellular] + Losartan [cytosol]
   Evidence: PMID 12024214

512. efflux of Torasemide-M1 into hepatic vein
   chloride [extracellular] + Torasemide-M1 [cytosol] → chloride [cytosol] + Torasemide-M1 [extracellular]
   Evidence: PMID 9474471 Closed in the default model.

513. uptake of Losartan-N2-glucuronide / Losartan-M7 into hepatocytes
   chloride [cytosol] + Losartan-N2-glucuronide / Losartan-M7 [extracellular] → chloride [extracellular] + Losartan-N2-glucuronide / Losartan-M7 [cytosol]
   Evidence: PMID 12024214 Closed in the default model.

514. efflux of Torasemide-M3 into hepatic vein
   chloride [extracellular] + Torasemide-M3 [cytosol] → chloride [cytosol] + Torasemide-M3 [extracellular]
   Evidence: PMID 9474471 Closed in the default model.

515. efflux of Torasemide-M5 into hepatic vein
   chloride [extracellular] + Torasemide-M5 [cytosol] → chloride [cytosol] + Torasemide-M5 [extracellular]
   Evidence: PMID 9474471 Closed in the default model.

516. efflux of Torasemide into hepatic vein
   chloride [extracellular] + Torasemide [cytosol] → chloride [cytosol] + Torasemide [extracellular]
   Evidence: PMID 9474471 Closed in the default model.

517. uptake of torasemide into enterocytes via antiport
   HCO3- [cytosol] + Torasemide [extracellular] → HCO3- [extracellular] + Torasemide [cytosol] Closed in the default model.

518. TMDitr
   Torasemide [cytosol] → Torasemide [endoplasmic reticulum] Closed in the default model.

519. tolyl methylhydroxylation of torasemide in hepatocytes, EC 1.14.13.-
   H+ + NADPH + O2 + Torasemide → H2O + NADP+ + Torasemide-M1  (endoplasmic reticulum)
   Genes: CYP2C9
   Evidence: PMID 7891318, 9474471, 15592327, 16969365, 19442083 Closed in the default model.

520. oxidation of torasemide-M1 to M5 in hepatocytes, EC 1.14.13.-
   O2 + Torasemide-M1 → H+ + H2O + Torasemide-M5  (endoplasmic reticulum)
   Genes: CYP2C9
   Evidence: PMID 7891318, 9474471, 15592327, 16969365, 19442083 Closed in the default model.

521. TMDM1itr
   Torasemide-M1 [endoplasmic reticulum] → Torasemide-M1 [cytosol] Closed in the default model.

522. hydroxylation of torasemide to torasemide-M3 in hepatocytes
   H+ + NADPH + O2 + Torasemide → H2O + NADP+ + Torasemide-M3  (endoplasmic reticulum)
   Evidence: PMID 7891318, 9474471, 15592327, 16969365, 19442083 Closed in the default model.

523. uptake of torasemide into hepatocytes via OAT1
   AKG [cytosol] + Na+ [extracellular] + Torasemide [extracellular] → AKG [extracellular] + Na+ [cytosol] + Torasemide [cytosol]
   Genes: SLC22A6
   Evidence: PMID 15039295, 16934049, 15592327, 10919840 Closed in the default model.

524. uptake of torasemide into enterocytes via diffusion
   Torasemide [extracellular] → Torasemide [cytosol] Closed in the default model.

525. efflux of losartan by P-gp from the enterocytes into lumen, EC 3.6.3.44
   ATP [cytosol] + H2O [cytosol] + Losartan [cytosol] → ADP [cytosol] + H+ [cytosol] + Pi [cytosol] + Losartan [extracellular]
   Genes: ABCB1
   Evidence: PMID 20103563

526. uptake of losartan via diffusion into enterocytes
   Losartan [extracellular] → Losartan [cytosol]
   Evidence: PMID 10725273, 18824524 Closed in the default model.

527. LSTNitr
   Losartan [cytosol] → Losartan [endoplasmic reticulum] Closed in the default model.

528. formation of losartan-N1-glucuronide in hepatocytes, EC 2.4.1.17
   UDP-glucuronate + Losartan → UDP + Losartan-N1-glucuronide  (endoplasmic reticulum)
   Genes: UGT1A10
   Evidence: PMID 18378273 Closed in the default model.

529. oxidation of losartan to Losartan-M1 in hepatocytes, EC 1.14.13.-
   H+ + NADPH + O2 + Losartan → H2O + NADP+ + Losartan-M1  (endoplasmic reticulum)
   Genes: CYP2C9 or CYP3A4
   Evidence: PMID 16029066, 1352222, 18378273 Closed in the default model.

530. oxidation of losartan to Losartan-M2 in hepatocytes, EC 1.14.13.-
   H+ + NADPH + O2 + Losartan → H2O + NADP+ + Losartan-M2  (endoplasmic reticulum)
   Genes: CYP2C9 or CYP3A4
   Evidence: PMID 16029066, 1352222, 18378273 Closed in the default model.

531. oxidation of losartan to Losartan-M5 in hepatocytes, EC 1.14.13.-
   H+ + NADPH + O2 + Losartan → H2O + NADP+ + Losartan-M5  (endoplasmic reticulum)
   Genes: CYP2C9 or CYP3A4
   Evidence: PMID 16029066, 1352222, 18378273 Closed in the default model.

532. glucuronidation of losartan to losartan-M7/Losartan-N2-glucuronide in hepatocytes, EC 2.4.1.17
   UDP-glucuronate + Losartan → UDP + Losartan-N2-glucuronide / Losartan-M7  (endoplasmic reticulum)
   Genes: UGT2B7 or UGT2B17 or UGT1A9 or UGT1A1 or UGT1A8 or UGT1A10 or UGT1A3 or UGT1A7 or UGT1A4
   Evidence: PMID 16029066, 1352222, 18378273 Closed in the default model.

533. LSTNM7itr
   Losartan-N2-glucuronide / Losartan-M7 [endoplasmic reticulum] → Losartan-N2-glucuronide / Losartan-M7 [cytosol] Closed in the default model.

534. reconversion of open acid form to lactone form of lovastatin
   ATP + lovastatin-hydroxyacid form → AMP + PPi + lovastatin lactone form  (cytosol)
   Evidence: PMID 11560866, 7905377, 11950779 Closed in the default model.

535. conversion of pro-durg lovastatin to active hydroxyacid form in hepatocytes, EC 3.1.1.2
   H2O + lovastatin lactone form → H+ + lovastatin-hydroxyacid form  (cytosol)
   Genes: PON3
   Evidence: PMID 9929499, 15772423, 1929403

536. efflux of lovastatin acid by P-gp from the enterocytes into lumen, EC 3.6.3.44
   ATP [cytosol] + H2O [cytosol] + lovastatin-hydroxyacid form [cytosol] → ADP [cytosol] + H+ [cytosol] + Pi [cytosol] + lovastatin-hydroxyacid form [extracellular]
   Genes: ABCB1
   Evidence: PMID 20103563

537. LVSTACIDitr
   lovastatin-hydroxyacid form [cytosol] → lovastatin-hydroxyacid form [endoplasmic reticulum] Closed in the default model.

538. hydroxylation of lovastatin-hydroxyacid form to 6-beta-hydroxy-lovastatin-acid form, EC 1.14.13.-, 1.14.14.1
   H+ + NADPH + O2 + lovastatin-hydroxyacid form → H2O + NADP+ + 6'-beta-hydroxy-lovastatin-acid form  (endoplasmic reticulum)
   Genes: CYP3A5 or CYP2C8 or CYP3A4
   Evidence: PMID 15998357 Closed in the default model.

539. 6HLVSTACIDitr
   6'-beta-hydroxy-lovastatin-acid form [endoplasmic reticulum] → 6'-beta-hydroxy-lovastatin-acid form [cytosol] Closed in the default model.

540. hydroxylation of lovastatin-hydroxyacid form to 6-beta-hydroxy-lovastatin-acid form, EC 1.14.13.-, 1.14.14.1
   H+ + NADPH + O2 + lovastatin-hydroxyacid form → 2 H2O + NADP+ + 6'-exomethylene-lovastatin-acid form  (endoplasmic reticulum)
   Genes: CYP3A5 or CYP2C8 or CYP3A4
   Evidence: PMID 15998357 Closed in the default model.

541. 6MELVACIDitr
   6'-exomethylene-lovastatin-acid form [endoplasmic reticulum] → 6'-exomethylene-lovastatin-acid form [cytosol] Closed in the default model.

542. efflux of lovastatin lactone by P-gp from the enterocytes into lumen, EC 3.6.3.44
   ATP [cytosol] + H2O [cytosol] + lovastatin lactone form [cytosol] → ADP [cytosol] + H+ [cytosol] + Pi [cytosol] + lovastatin lactone form [extracellular]
   Genes: ABCB1
   Evidence: PMID 20103563

543. uptake of lovastatin by enterocytes
   lovastatin lactone form [extracellular] ⇌ lovastatin lactone form [cytosol]
   Evidence: PMID 16714062

544. LVSTitr
   lovastatin lactone form [cytosol] ⇌ lovastatin lactone form [endoplasmic reticulum]

545. oxidation of lovastatin to 3-hydroxy-lovastatin in hepatocytes, EC 1.14.13.-, 1.14.14.1
   H+ + NADPH + O2 + lovastatin lactone form → H2O + NADP+ + 3''-hydroxy-lovastatin lactone form  (endoplasmic reticulum)
   Genes: CYP3A5 or CYP2C8 or CYP3A4
   Evidence: PMID 1929403, 15998357, 11029845

546. 3HLVSTitr
   3''-hydroxy-lovastatin lactone form [endoplasmic reticulum] ⇌ 3''-hydroxy-lovastatin lactone form [cytosol]

547. oxidation of lovastatin to 6-beta-hydroxy-lovastatin in hepatocytes, EC 1.14.13.-, 1.14.14.1
   H+ + NADPH + O2 + lovastatin lactone form → H2O + NADP+ + 6'-beta-hydroxy-lovastatin lactone form  (endoplasmic reticulum)
   Genes: CYP3A5 or CYP2C8 or CYP3A4
   Evidence: PMID 1929403, 15998357, 11029845 Closed in the default model.

548. 6HLVSTitr
   6'-beta-hydroxy-lovastatin lactone form [endoplasmic reticulum] → 6'-beta-hydroxy-lovastatin lactone form [cytosol] Closed in the default model.

549. oxidation of lovastatin to 6-exomethylene-lovastatin in hepatocytes, EC 1.14.13.-, 1.14.14.1
   H+ + NADPH + O2 + lovastatin lactone form → 2 H2O + NADP+ + 6'-exomethylene-lovastatin lactone form  (endoplasmic reticulum)
   Genes: CYP3A5 or CYP2C8 or CYP3A4
   Evidence: PMID 1929403, 15998357, 11029845 Closed in the default model.

550. 6MELVSTitr
   6'-exomethylene-lovastatin lactone form [endoplasmic reticulum] → 6'-exomethylene-lovastatin lactone form [cytosol] Closed in the default model.

551. efflux of midazolam-glucuronide into hepatic vein
   Midazolam-glucuronide [cytosol] → Midazolam-glucuronide [extracellular]
   Evidence: PMID 18256203, 7199324 Closed in the default model.

552. uptake of midazolam by enterocytes
   Midazolam [extracellular] ⇌ Midazolam [cytosol]
   Evidence: PMID 17498391

553. efflux of midazolam by P-gp from the enterocytes into lumen, EC 3.6.3.44
   ATP [cytosol] + H2O [cytosol] + Midazolam [cytosol] → ADP [cytosol] + H+ [cytosol] + Pi [cytosol] + Midazolam [extracellular]
   Genes: ABCB1
   Evidence: PMID 12751631

554. MDZitr
   Midazolam [cytosol] ⇌ Midazolam [endoplasmic reticulum]

555. MDZGLChr
   UDP-glucuronate + Midazolam → UDP + Midazolam-glucuronide  (endoplasmic reticulum) Closed in the default model.

556. MDZGLCitr
   Midazolam-glucuronide [endoplasmic reticulum] → Midazolam-glucuronide [cytosol] Closed in the default model.

557. efflux of pitavastatin by BCRP from the enterocytes into lumen
   ATP [cytosol] + H2O [cytosol] + pitavastatin [cytosol] → ADP [cytosol] + H+ [cytosol] + Pi [cytosol] + pitavastatin [extracellular]
   Genes: ABCG2 Closed in the default model.

558. efflux of pitavastatin from enterocytes into portal blood
   pitavastatin [cytosol] ⇌ pitavastatin [extracellular]
   Evidence: PMID 17721009, 17657716, 17086094

559. uptake of pitavastatin by enterocytes
   HCO3- [cytosol] + pitavastatin [extracellular] → HCO3- [extracellular] + pitavastatin [cytosol]
   Genes: SLCO1A2 or SLCO2B1 Closed in the default model.

560. PTVSTitr
   pitavastatin [cytosol] ⇌ pitavastatin [endoplasmic reticulum]

561. glucuronidation of pitavastatin in hepatocytes, EC 2.4.1.17
   2 UDP-glucuronate + pitavastatin → 2 UDP + pitavastatin-glucuronide  (endoplasmic reticulum)
   Genes: UGT1A6 or UGT2B7 or UGT1A1 or UGT1A3 or UGT1A4
   Evidence: PMID 12519692, 15801541, 11950779 Closed in the default model.

562. spontaneous conversion of glucuronide to lactone form of pitavastatin in hepatocytes
   pitavastatin-glucuronide → 2 glucuronate + pitavastatin-lactone  (endoplasmic reticulum)
   Evidence: PMID 12519692, 15801541, 11950779 Closed in the default model.

563. hydrolysis of latone to free acid form of pitavastatin in hepatocytes, EC 3.1.1.2
   2 H2O + pitavastatin-lactone → 2 H+ + pitavastatin  (endoplasmic reticulum)
   Genes: PON3
   Evidence: PMID 12519692, 15801541, 11950779

564. oxidation of pitavastatin to pitavastatin-M13 in hepatocytes, EC 1.14.13.-, 1.14.14.1
   H+ + NADPH + 2 O2 + pitavastatin → H2O2 + NADP+ + pitavastatin-M13  (endoplasmic reticulum)
   Genes: CYP2C9 or CYP2C8
   Evidence: PMID 12519692, 10077432 Closed in the default model.

565. PTVSTM13itr
   pitavastatin-M13 [endoplasmic reticulum] → pitavastatin-M13 [cytosol] Closed in the default model.

566. PTVSTM13te
   pitavastatin-M13 [cytosol] → pitavastatin-M13 [extracellular] Closed in the default model.

567. oxidation of pitavastatin to pitavastatin-M3 in hepatocytes, EC 1.14.13.-
   O2 + pitavastatin → 2 H2O + pitavastatin-M3  (endoplasmic reticulum)
   Genes: CYP3A4
   Evidence: PMID 12519692, 10077432 Closed in the default model.

568. PTVSTLACitr
   pitavastatin-lactone [endoplasmic reticulum] ⇌ pitavastatin-lactone [cytosol]

569. exit of pravastatin-lactone into hepatic vein
   pitavastatin-lactone [cytosol] ⇌ pitavastatin-lactone [extracellular]
   Evidence: PMID 12519692, 22356292

570. uptake of tacrolimus by enterocytes
   Tacrolimus [extracellular] ⇌ Tacrolimus [cytosol]
   Evidence: PMID 12676880

571. efflux of tacrolimus into intestinal lumen by P-gp
   ATP [cytosol] + H2O [cytosol] + Tacrolimus [cytosol] → ADP [cytosol] + H+ [cytosol] + Pi [cytosol] + Tacrolimus [extracellular]
   Genes: ABCB1

572. TACRitr
   Tacrolimus [cytosol] ⇌ Tacrolimus [endoplasmic reticulum]

Subsystem: Drug metabolism